Fructose and Mannose Metabolism in Komagataella pastoris
Subsystem of Pichia pastoris GEM model (Ampholyt/ppa-yli-comparison), a genome-scale metabolic model of Komagataella pastoris. It holds 9 reactions.

1. fructose-1-phosphate kinase (FRUK), EC 2.7.1.56
   ATP + D-Fructose 1-phosphate <=> H+ + ADP + D-Fructose 1,6-bisphosphate  (cytosol)

2. mannose-1-phosphate guanylyltransferase (MAN1PT), EC 2.7.7.13
   H+ + GTP + D-Mannose 1-phosphate <=> Diphosphate + GDP-D-mannose  (cytosol)

3. phosphomannomutase (PMANM), EC 5.4.2.8
   D-Mannose 1-phosphate <=> D-Mannose 6-phosphate  (cytosol)

4. mannose 6-phosphate reductase (MN6PR)
   H+ + NADPH + D-Mannose 6-phosphate <=> NADP + D-Mannitol 1-phosphate  (cytosol)

5. mannose-1-phosphate phosphatase (MN1PP)
   H2O + D-Mannitol 1-phosphate <=> Phosphate + D-Mannitol  (cytosol)

6. mannitol dehydrogenase (MNDH)
   NAD+ + D-Mannitol <=> H+ + NADH + D-Mannose  (cytosol)

7. mannose-6-phosphate isomerase (MAN6PI), EC 5.3.1.8
   D-Mannose 6-phosphate <=> D-Fructose 6-phosphate  (cytosol)

8. Fructose-2,6-bisphosphate 2-phosphatase (FBP26), EC 3.1.3.46
   H2O + beta-D-Fructose 2,6-bisphosphate <=> Phosphate + D-Fructose 6-phosphate  (cytosol)

9. 6-phosphofructo-2-kinase (PFK26), EC 2.7.1.105
   ATP + D-Fructose 6-phosphate <=> H+ + ADP + beta-D-Fructose 2,6-bisphosphate  (cytosol)